Heme synthesis in Escherichia coli KTE183
Subsystem of AGORA2 Escherichia coli KTE183, a genome-scale metabolic model of Escherichia coli KTE183, version 2.01. It holds 9 reactions and 11 genes.

1. Ferrochelatase, Cytosol (FCLTc)
   Fe2+ + Protoporphyrin => 2 H+ + Protoheme  (cytosol)
   Genes: A13C_RS02975

2. Heme O synthase (HEMEOS), EC 2.5.1.-
   Farnesyl diphosphate + H2O + Protoheme => Heme O + Diphosphate  (cytosol)
   Genes: A13C_RS03205

3. glutamate-1-semialdehyde aminotransferase (G1SAT), EC 5.4.3.8
   L-Glutamate 1-semialdehyde <=> 5-Amino-4-oxopentanoate  (cytosol)
   Genes: A13C_RS04675

4. Porphobilinogen Synthase (PPBNGS), EC 4.2.1.24
   2 5-Amino-4-oxopentanoate => 2 H2O + H+ + Porphobilinogen  (cytosol)
   Genes: A13C_RS03475

5. Hydroxymethylbilane Synthase (HMBS), EC 2.5.1.61, 4.3.1.8
   H2O + 4 Porphobilinogen => Hydroxymethylbilane + 4 Ammonium  (cytosol)
   Genes: A13C_RS08835

6. Uroporphyrinogen-Iii Synthase (UPP3S), EC 4.2.1.75
   Hydroxymethylbilane => H2O + Uroporphyrinogen III  (cytosol)
   Genes: (WP_000026067.1 or A13C_RS08840) or (WP_001275854.1 or A13C_RS03565)

7. Uroporphyrinogen Decarboxylase (Uroporphyrinogen Iii) (UPPDC1), EC 4.1.1.37
   4 H+ + Uroporphyrinogen III => 4 CO2 + Coproporphyrinogen III  (cytosol)
   Genes: A13C_RS07770

8. Coproporphyrinogen Oxidase (O2 Required) (CPPPGO), EC 1.3.3.3
   Coproporphyrinogen III + 2 H+ + O2 => 2 CO2 + 2 H2O + Protoporphyrinogen IX  (cytosol)
   Genes: A13C_RS16205

9. uroporphyrinogen decarboxylase (uroporphyrinogen I) (UPPDC2b), EC 4.1.1.37
   UroporphyrinogenI + 4 H+ => 4 CO2 + Coproporphyrinogen I  (cytosol)
   Genes: A13C_RS07770

Genes: A13C_RS16205, A13C_RS02975, A13C_RS04675, A13C_RS03205, A13C_RS08835, A13C_RS03475, WP_000026067.1, A13C_RS08840, WP_001275854.1, A13C_RS03565, A13C_RS07770